Organism: Bos taurus
Category: Metabolite Pathway / Metabolic
Propagated by homology from SMP0017637

## Description
A triglyceride (TG, triacylglycerol, TAG, or triacylglyceride) is an ester derived from glycerol and three fatty acids. Triglycerides are the main constituents of body fat in humans and other animals, as well as vegetable fat. They are also present in the blood to enable the bidirectional transference of adipose fat and blood glucose from the liver, and are a major component of human skin oils. (Wikipedia) De novo biosynthesis of triglycerides is also known as the phosphatidic acid pathway, and it is mainly associated with the liver and adipose tissue. All membrane-localized enzymes are coloured dark green in the image. First, dihydroxyacetone phosphate (or glycerone phosphate) from glycolysis is used by the cytosolic enzyme glycerol-3-phosphate dehydrogenase [NAD(+)] to synthesize sn-glycerol 3-phosphate. Second, the mitochondrial outer membrane enzyme glycerol-3-phosphate acyltransferase esterifies an acyl-group to the sn-1 position of sn-glycerol 3-phosphate to form 1-acyl-sn-glycerol 3-phosphate (lysophosphatidic acid or LPA). The next three steps are localized to the endoplasmic reticulum membrane. The enzyme 1-acyl-sn-glycerol-3-phosphate acyltransferase converts LPA into phosphatidic acid (1,2-diacyl-sn-glycerol 3-phosphate) by esterifying an acyl-group to the sn-2 position of the glycerol backbone. Next, magnesium-dependent phosphatidate phosphatase catalyzes the conversion of phosphatidic acid into diacylglycerol. Last, the enzyme diacylglycerol O-acyltransferase synthesizes triacylglycerol from diacylglycerol and a fatty acyl-CoA.

## Proteins
Glycerol-3-phosphate dehydrogenase [NAD(+)], cytoplasmic (GPD1, Q5EA88)

## Metabolites
Coenzyme A; DG(16:0/15:0/0:0); Dihydroxyacetone phosphate; Docosanoyl-CoA; Glycerol 3-phosphate; Hydrogen Ion; LysoPA(16:0/0:0); NAD; NADH; PA(16:0/15:0); Pentadecanoyl-CoA; Phosphate; TG(16:0/15:0/22:0); Water

## Reactions among these elements
1. Dihydroxyacetone phosphate + NADH => Glycerol 3-phosphate + NAD; catalyst: Glycerol-3-phosphate dehydrogenase [NAD(+)], cytoplasmic (GPD1)
2. LysoPA(16:0/0:0) + Pentadecanoyl-CoA => Coenzyme A + PA(16:0/15:0); catalyst: 1-Acyl-sn-glycerol-3-phosphate acyltransferase
3. PA(16:0/15:0) + Water => DG(16:0/15:0/0:0) + Phosphate; catalyst: Phosphatidate phosphatase
4. DG(16:0/15:0/0:0) + Docosanoyl-CoA => TG(16:0/15:0/22:0) + Coenzyme A; catalyst: Diacylglycerol O-acyltransferase

## References
PMID 16305752, PMID 16276094, PMID 11860120, PMID 19393038, PMID 11827942, PMID 12077321

Pathway: De Novo Triacylglycerol Biosynthesis TG(16:0/15:0/22:0) (SMP0151814)